Pathway: Streptomycin biosynthesis - Mycoplasma leachii 99/014/6
KEGG pathway mlh00521
Organism: Mycoplasma leachii 99/014/6 (Prokaryotes > Bacteria > Mycoplasmatota > Mycoplasma)
Genes are placed on KEGG's reference pathway by orthology. The organism may not use every step.
Class: Metabolism > Biosynthesis of other secondary metabolites

Streptomycin is an aminocyclitol-aminoglycoside antibiotic produced by Streptomyces griseus. Streptomycin consists of aminocyclitol (streptidine), 6-deoxyhexose (streptose), and N-methyl-L-glucosamine moieties, which are formed by independent biosynthetic pathways. All of the moieties are derived from D-glucose. The streptidine moiety is synthesized via myo-inositol, which is then oxidized at C-1 and transaminated to give scyllo-inosamine. After phosphorylation, the compound is transamidinated by arginine. The same procedure is repeated at the C-3 position. The streptose moiety is made from D-glucose via a dTDP-glucose pathway. The exact biosynthetic route for the N-methyl-L-glucosamine moiety is unknown, though the biosynthetic gene cluster have been proposed.

Reactions:
* D-Glucose 1-phosphate <=> D-Glucose 6-phosphate (R08639, EC 5.4.2.2). Catalysed by phosphoglucomutase: MLEA_007460.
* D-Glucose => D-Glucose 6-phosphate. ATP + D-Glucose <=> ADP + D-Glucose 6-phosphate (R00299, EC 2.7.1.2). Catalysed by glucokinase: MLEA_001020.
